One subsystem of Parvimonas micra ATCC 33270 (cgj-tang/MAMBO_MCMC_run), a genome-scale metabolic model of Parvimonas micra ATCC 33270: 12 reactions and 11 genes.
The model file names no subsystems; reactions are grouped by the subsystem or pathway that their identifiers have in BiGG, VMH, KEGG or MetaCyc, so a group may be only a fragment of its pathway.

1. alcohol dehydrogenase (glycerol), EC 1.1.1.1
   D-Glyceraldehyde + H+ + NADH ⇌ Glycerol + NAD+  (cytosol)
   Genes: 0000000.0.peg.179

2. glycerol kinase, EC 2.1.4.1
   ATP + Glycerol → ADP + Glycerol 3-phosphate + H+  (cytosol)
   Genes: 0000000.0.peg.437

3. glycerol-3-phosphate dehydrogenase (NADP), EC 1.1.1.94
   Glycerol 3-phosphate + NADP+ ⇌ Dihydroxyacetone phosphate + H+ + NADPH  (cytosol)
   Genes: 0000000.0.peg.472

4. alcohol dehydrogenase (butanol), EC 1.1.1.-
   butanol + NAD+ ⇌ Butanal + H+ + NADH  (cytosol)
   Genes: 0000000.0.peg.41

5. aldehyde dehydrogenase (acetaldehyde, NAD), EC 1.2.1.3
   acetaldehyde + H2O + NAD+ → acetate + 2 H+ + NADH  (cytosol)
   Genes: 0000000.0.peg.381

6. 2-Oxobutanoate formate lyase, EC 2.3.1.54
   2-Oxobutanoate + CoA → Formate + Propanoyl-CoA  (cytosol)
   Genes: 0000000.0.peg.178

7. Phosphate acetyltransferase, EC 2.3.1.8
   phosphate + Propanoyl-CoA → CoA + Propanoyl phosphate  (cytosol)
   Genes: 0000000.0.peg.484

8. Propionate kinase, EC 2.7.2.1
   ADP + Propanoyl phosphate ⇌ ATP + propionate  (cytosol)
   Genes: 0000000.0.peg.298

9. Phosphofructokinase, EC 2.7.1.11
   ATP + D-Tagatose 6-phosphate → ADP + H+ + D-Tagatose 1,6-biphosphate  (cytosol)
   Genes: 0000000.0.peg.1257

10. phosphopentomutase, EC 5.4.2.7
   alpha-D-Ribose 1-phosphate ⇌ alpha-D-Ribose 5-phosphate  (cytosol)

11. sorbitol-6-phosphate dehydrogenase, EC 1.1.1.140
   NAD+ + D-Sorbitol 6-phosphate ⇌ D-Fructose 6-phosphate + H+ + NADH  (cytosol)
   Genes: 0000000.0.peg.951

12. UDPglucose 4-epimerase, EC 5.1.3.2
   UDPglucose ⇌ UDP-D-galactose(2-)  (cytosol)
   Genes: 0000000.0.peg.282

Genes: 0000000.0.peg.179, 0000000.0.peg.41, 0000000.0.peg.381, 0000000.0.peg.472, 0000000.0.peg.437, 0000000.0.peg.178, 0000000.0.peg.1257, 0000000.0.peg.298, 0000000.0.peg.484, 0000000.0.peg.951, 0000000.0.peg.282

Subsystem: Alternate Carbon Metabolism